# Cationic antimicrobial peptide (CAMP) resistance - Wolbachia endosymbiont of Drosophila pseudotakahashii
KEGG pathway wev01503
Organism: Wolbachia endosymbiont of Drosophila pseudotakahashii (Prokaryotes > Bacteria > Alphaproteobacteria > Wolbachia)
Genes are placed on KEGG's reference pathway by orthology. The organism may not use every step.
Class: Human Diseases > Drug resistance: antimicrobial

Cationic antimicrobial peptides (CAMPs) play an important role in host defense against microbial infection and are key components of the innate immune response. These are found among all classes of life ranging from prokaryotes to humans. In addition to the natural peptides, thousands of synthetic variants have been produced. CAMPs weaken the integrity of the bacterial inner and outer membranes and subsequently kill bacterial cells. On the other hand, bacteria have developed a number of mechanisms against CAMPs. These resistance mechanisms include decreased affinity to CAMPs by substitution of anionic cell surface constituents with cationic molecules; biosynthesis and crosslinking of cell envelope components; external trapping mechanisms that bind or neutralize the CAMPs by direct secretion of proteins, or the release of CAMPs binding molecules from the host cell surface; membrane efflux pumps; and production of peptidases.

Genes:
ONI09_01470: DegQ family serine endoprotease [K04771; EC 3.4.21.107]
ONI09_00290: TolC family protein [K12340]
